Phenylalanine, tyrosine and tryptophan biosynthesis in Moraxella catarrhalis RH4
Subsystem of 749219.3 (emmamglass/PATHGENN), a genome-scale metabolic model of Moraxella catarrhalis RH4. It holds 18 reactions and 21 genes.
The model file names no subsystems; reactions are grouped by the subsystem or pathway that their identifiers have in BiGG, VMH, KEGG or MetaCyc, so a group may be only a fragment of its pathway.
Identifiers like msa:Mycsm_04763 are KEGG genes, often of other species, which seem to stand in for this genome's matching genes.

1. L-Arogenate hydro-lyase (decarboxylating) (rxn19253_c), EC 4.2.1.51, 4.2.1.91
   Pretyrosine + H+ → L-Phenylalanine + H2O + CO2  (cytosol)
   Genes: msa:Mycsm_04763 or pcaf:DSC91_003331 or mct:MCR_0887 or bvv:BHK69_04885

2. ATP:shikimate 3-phosphotransferase (rxn38710_c), EC 2.7.1.71
   Shikimate + ATP ⇌ 3-phosphoshikimate + ADP + H+  (cytosol)
   Genes: mct:MCR_1438 or roo:G5S37_04910

3. 3-Phosphoshikimate 1-Carboxyvinyltransferase (rxn33166_c), EC 2.5.1.19
   Phosphoenolpyruvate + 3-phosphoshikimate → Phosphate + 5-O--1-Carboxyvinyl-3-phosphoshikimate  (cytosol)
   Genes: mboi:DQF64_04025

4. Chorismate Synthase (rxn32460_c), EC 4.2.3.5
   5-O--1-Carboxyvinyl-3-phosphoshikimate → Chorismate + Phosphate  (cytosol)
   Genes: mct:MCR_1155

5. Chorismate Mutase (rxn33299_c), EC 5.4.99.5
   Chorismate → Prephenate  (cytosol)
   Genes: mct:MCR_0887

6. Prephenate Dehydratase (rxn33346_c), EC 4.2.1.51, 4.2.1.91
   Prephenate + H+ → Phenylpyruvate + H2O + CO2  (cytosol)
   Genes: msa:Mycsm_04763 or pcaf:DSC91_003331 or mct:MCR_0887 or bvv:BHK69_04885

7. L-arogenate:2-oxoglutarate aminotransferase (rxn37694_c), EC 2.6.1.57, 2.6.1.78
   Oxaloacetate + Pretyrosine ⇌ L-Aspartate + Prephenate  (cytosol)
   Genes: mct:MCR_1818

8. ANS (rxn38043_c), EC 4.1.3.27
   L-Glutamine + Chorismate → Pyruvate + L-Glutamate + H+ + Anthranilate  (cytosol)
   Genes: mct:MCR_0243 or mct:MCR_0853

9. ANPRT (rxn38274_c), EC 2.4.2.18
   Anthranilate + PRPP → N-5-phosphoribosyl-anthranilate + PPi + H+  (cytosol)
   Genes: mct:MCR_0852 or daa:AKL17_1428

10. Pra Isomerase (rxn28082_c), EC 5.3.1.24
   N-5-phosphoribosyl-anthranilate ⇌ 1-(2-carboxyphenylamino)-1-deoxyribulose 5-phosphate  (cytosol)
   Genes: mct:MCR_1428

11. 1-(2-Carboxyphenylamino)-1-deoxy-D-ribulose-5-phosphate (rxn33706_c), EC 4.1.1.48
   1-(2-carboxyphenylamino)-1-deoxyribulose 5-phosphate + H+ → Indoleglycerol phosphate + H2O + CO2  (cytosol)
   Genes: mct:MCR_0851

12. (1S,2R)-1-C-(Indol-3-Yl)Glycerol 3-Phosphate D-Glyceraldehyde-3-Phosphate-Lyase (rxn33281_c), EC 4.1.2.8, 4.2.1.20
   Indoleglycerol phosphate ⇌ indol + Glyceraldehyde3-phosphate  (cytosol)
   Genes: mct:MCR_1426 or mct:MCR_1425

13. L-Serine hydro-lyase (adding indoleglycerol-phosphate) (rxn30979_c), EC 4.2.1.122, 4.2.1.20
   L-Serine + indol → L-Tryptophan + H2O  (cytosol)
   Genes: mct:MCR_1426 or mct:MCR_1425

14. Chorismate Pyruvate-Lyase (Amino-Accepting; Anthranilate-Forming) (rxn32242_c), EC 4.1.3.27
   NH3 + Chorismate → H2O + Pyruvate + H+ + Anthranilate  (cytosol)
   Genes: mct:MCR_0243 or mct:MCR_0853

15. Dahpsyn-Rxn.N (rxn38069_c), EC 2.5.1.54, 4.1.2.15
   H2O + Phosphoenolpyruvate + D-Erythrose4-phosphate → Phosphate + DAHP  (cytosol)
   Genes: mcat:MC25239_01135

16. 3-Dehydroquinate-Synthase-Rxn.D (rxn32559_c), EC 4.2.3.4
   DAHP → 5-Dehydroquinate + Phosphate  (cytosol)
   Genes: mct:MCR_1437 or roo:G5S37_04910

17. 3-DEHYDROQUINATE-DEHYDRATASE-RXN (rxn30580_c), EC 4.2.1.10
   5-Dehydroquinate ⇌ 3-Dehydroshikimate + H2O  (cytosol)
   Genes: mct:MCR_1100

18. Shikimate 5-Dehydrogenase (rxn27110_c), EC 1.1.1.25, 1.1.1.282
   NADP + Shikimate ⇌ NADPH + H+ + 3-Dehydroshikimate  (cytosol)
   Genes: mct:MCR_0233